AGORA2 Acinetobacter baumannii AB 1650 8, a genome-scale metabolic model of Acinetobacter baumannii AB 1650 8: subsystems with one or two reactions

Polycyclic aromatic hydrocarbon degradation
1. Salicylate hydroxylase (EC 1.14.13.1) (1H2NPTH)
   1-Hydroxy-2-naphthoate + 2 H+ + NADH + O2 → 1,2-Naphthalenediol + CO2 + H2O + NAD+  (cytosol)
   Genes: B746_RS0112145 or B746_RS0112150 or B746_RS0100010
2. salicylate,NADH:oxygen oxidoreductase (1-hydroxylating, decarboxylating) (SALCACD), EC 1.14.13.1
   H+ + NADH + O2 + Salicylic acid, o-Hydroxybenzoic acid → Catechol + CO2 + H2O + NAD+  (cytosol)
   Genes: B746_RS0112145 or B746_RS0112150 or B746_RS0100010

Carbon fixation pathways in prokaryotes
1. 3-Hydroxypropionyl-CoA hydro-lyase (3HPCOAHL)
   3-hydroxypropanoyl-CoA(4-) ⇌ H2O + acryloyl-CoA(4-)  (cytosol)
   Genes: B746_RS0116170 or B746_RS0114720 or B746_RS0102070 or B746_RS0108680 or B746_RS0110435

Aminobenzoate degradation
1. 4-Nitrophenyl phosphate phosphohydrolase (4NTPPH2), EC 3.1.3.1, 3.1.3.2, 3.1.3.41
   4-nitrophenyl phosphate(2-) + H2O → H+ + phosphate + 4-Hydroxynitrobenzene, p-Nitrophenol  (cytosol)
   Genes: B746_RS0113110

Phosphonate and phosphinate metabolism
1. 2 aminoethylphosphonate pyruvate transaminase (AEPPT), EC 2.6.1.37
   (2-Aminoethyl)phosphonate + Pyruvate → L-alanine + Phosphonoacetaldehyde  (cytosol)
   Genes: B746_RS0110465

Nucleotide sugar metabolism
1. Glucose-1-Phosphate Thymidylyltransferase (G1PTT), EC 2.7.7.24
   dTTP + D-Glucose 1-phosphate + H+ → dTDP-glucose(2-) + Diphosphate  (cytosol)
   Genes: B746_RS0107910
2. DTDPglucose 4, 6-Dehydratase (TDPGDH), EC 4.2.1.46
   dTDP-glucose(2-) → dTDP-4-dehydro-6-deoxy-alpha-D-glucose(2-) + H2O  (cytosol)
   Genes: B746_RS0107905

Galactose metabolism
1. UTP-Glucose-1-Phosphate Uridylyltransferase (GALU), EC 2.7.7.9
   D-Glucose 1-phosphate + H+ + UTP ⇌ Diphosphate + UDPglucose  (cytosol)
   Genes: B746_RS0107975
2. UDPglucose 4-Epimerase (UDPG4E), EC 5.1.3.2
   UDPglucose ⇌ UDP-D-galactose(2-)  (cytosol)
   Genes: B746_RS0107990 or B746_RS0118370

tRNA Charging
1. glutamyl-tRNA reductase (GLUTRR), EC 1.2.1.70
   L-Glutamyl-tRNA(Glu) + H+ + NADPH → L-Glutamate 1-semialdehyde + NADP+ + tRNA (Glu)  (cytosol)
   Genes: B746_RS0105455
2. Glutamyl-tRNA synthetase (GLUTRS), EC 6.1.1.17
   ATP + L-glutamate + tRNA (Glu) → AMP + L-Glutamyl-tRNA(Glu) + Diphosphate  (cytosol)
   Genes: B746_RS0102530

Miscellaneous
1. Carboxylic Acid Dissociation (H2CO3D), EC 4.2.1.1
   CO2 + H2O ⇌ H+ + Bicarbonate  (cytosol)
   Genes: B746_RS0110855 or B746_RS0108135

Biosynthesis of siderophore group nonribosomal peptides
1. isochorismatase (ICHORT), EC 3.3.2.1
   H2O + Isochorismate → 2,3-Dihydro-2,3-dihydroxybenzoate + Pyruvate  (cytosol)
   Genes: B746_RS0111185

Transport, extracellular
1. Indole-3-pyruvate decarboxylase (INDPYRD), EC 4.1.1.43, 4.1.1.74
   H+ + Indolepyruvate ⇌ CO2 + indol-3-ylacetaldehyde  (cytosol)
   Genes: B746_RS0114770

Aminophosphonate metabolism
1. phosphonoacetaldehyde hydrolase (PACTH), EC 3.11.1.1
   H2O + Phosphonoacetaldehyde → Acetaldehyde + phosphate  (cytosol)
   Genes: B746_RS0110460

Oxidative phosphorylation
1. Inorganic Diphosphatase (PPA), EC 3.6.1.1
   H2O + Diphosphate → H+ + 2 phosphate  (cytosol)
   Genes: B746_RS0111775

Starch and sucrose metabolism
1. alpha,alpha-trehalose-phosphate synthase (UDP-forming) (TRE6PS), EC 2.4.1.15
   D-Glucose 6-phosphate + UDPglucose → H+ + alpha,alpha-Trehalose 6-phosphate + UDP  (cytosol)
   Genes: B746_RS0105615
2. trehalose-phosphatase (TRE6PP), EC 3.1.3.12
   H2O + alpha,alpha-Trehalose 6-phosphate → phosphate + Trehalose  (cytosol)
   Genes: B746_RS0105610